One subsystem of Generated from BioCyc Pathway/Genome Database (streppneumo/isp), a genome-scale metabolic model of an organism or community that the file does not name: 9 reactions.
The model file names no subsystems; reactions are grouped by the subsystem or pathway that their identifiers have in BiGG, VMH, KEGG or MetaCyc, so a group may be only a fragment of its pathway.

reaction | equation | compartment | EC | gene rule | PMID
ATP:L-aspartate 4-phosphotransferase | L-aspartate: C4H6NO4 + ATP: C10H12N5O13P3 => L-aspartyl-4-phosphate: C4H6NO7P + ADP: C10H12N5O10P2 | CCO-CYTOSOL | - | - | -
L-Aspartate-4-semialdehyde:NADP+ oxidoreductase (phosphorylating) | L-aspartyl-4-phosphate: C4H6NO7P + NADPH: C21H26N7O17P3 + H+: H => L-aspartate-semialdehyde: C4H7NO3 + phosphate: HO4P + NADP+: C21H25N7O17P3 | CCO-CYTOSOL | - | - | -
L-Aspartate-4-semialdehyde hydro-lyase (adding pyruvate and | pyruvate: C3H3O3 + L-aspartate-semialdehyde: C4H7NO3 => (4S)-4-hydroxy-2,3,4,5-tetrahydro-(2S)-dipicolinate: C7H7NO5 + H2O: H2O + H+: H | CCO-CYTOSOL | - | - | -
RXN-14014 | (4S)-4-hydroxy-2,3,4,5-tetrahydro-(2S)-dipicolinate: C7H7NO5 + NADPH: C21H26N7O17P3 + H+: H => (S)-2,3,4,5-tetrahydrodipicolinate: C7H7NO4 + NADP+: C21H25N7O17P3 + H2O: H2O | CCO-CYTOSOL | - | - | -
Succinyl-CoA:2,3,4,5-tetrahydropyridine-2,6-dicarboxylate | H2O: H2O + (S)-2,3,4,5-tetrahydrodipicolinate: C7H7NO4 + succinyl-CoA: C25H35N7O19P3S => N-succinyl-2-amino-6-ketopimelate: C11H12NO8 + coenzyme A: C21H32N7O16P3S | CCO-CYTOSOL | - | - | -
N-Succinyl-L-2,6-diaminoheptanedioate:2-ocoglytarate | L-glutamate: C5H8NO4 + N-succinyl-2-amino-6-ketopimelate: C11H12NO8 => 2-oxoglutarate: C5H4O5 + N-succinyl-L,L-2,6-diaminopimelate: C11H16N2O7 | CCO-CYTOSOL | - | - | -
N-Succinyl-LL-2,6-diaminoheptanedioate amidohydrolase | H2O: H2O + N-succinyl-L,L-2,6-diaminopimelate: C11H16N2O7 => L,L-diaminopimelate: C7H14N2O4 + succinate: C4H4O4 | CCO-CYTOSOL | - | - | -
LL-2,6-Diaminoheptanedioate 2-epimerase | L,L-diaminopimelate: C7H14N2O4 => meso-diaminopimelate: C7H14N2O4 | CCO-CYTOSOL | - | - | -
meso-2,6-Diaminoheptanedioate carboxy-lyase | H+: H + meso-diaminopimelate: C7H14N2O4 => CO2: CO2 + L-lysine: C6H15N2O2 | CCO-CYTOSOL | - | - | -

Subsystem: L-lysine biosynthesis I